Inorganic Ion Transport and Metabolism in an organism or community that the file does not name
Subsystem of ModelinRefCondition_4abz_c (bgoli/cbmpy-dev), a genome-scale metabolic model of an organism or community that the file does not name. It holds 11 reactions.
The model file names no subsystems; reactions are grouped by the subsystem or pathway that their identifiers have in BiGG, VMH, KEGG or MetaCyc, so a group may be only a fragment of its pathway.

reaction | equation | compartment | EC | gene rule | PMID
FE2abcpp: iron (II) transport via ABC system (periplasm) | ATP [cytosol] + H2O [cytosol] + Fe2+ [periplasm] => ADP [cytosol] + H+ [cytosol] + Phosphate [cytosol] + Fe2+ [cytosol] | several | - | - | -
COBALT2abcpp: Cobalt (Co+2) ABC transporter (periplasm) | ATP [cytosol] + H2O [cytosol] + Co2+ [cytosol] => ADP [cytosol] + H+ [cytosol] + Phosphate [cytosol] + Co2+ [periplasm] | several | - | - | -
SULabcpp: sulfate transport via ABC system (periplasm) | ATP [cytosol] + H2O [cytosol] + Sulfate [periplasm] => ADP [cytosol] + H+ [cytosol] + Phosphate [cytosol] + Sulfate [cytosol] | several | 3.6.3.25 | - | -
NAt3pp: sodium transport out via proton antiport (cytoplasm to periplasm) | H+ [periplasm] + Sodium [cytosol] <=> H+ [cytosol] + Sodium [periplasm] | several | - | - | -
PIuabcpp: phosphate transport via ABC system (uptake, periplasm) | ATP [cytosol] + H2O [cytosol] + Phosphate [periplasm] => ADP [cytosol] + H+ [cytosol] + 2 Phosphate [cytosol] | several | 3.6.3.27 | - | -
NH4tpp: ammonia ireversible transport (periplasm) | H+ [periplasm] + Ammonium [periplasm] => H+ [cytosol] + Ammonium [cytosol] | several | - | - | -
CA2t3pp: calcium (Ca+2) transport out via proton antiport (periplasm) | H+ [periplasm] + Calcium [cytosol] => H+ [cytosol] + Calcium [periplasm] | several | - | - | -
MG2tpp: magnesium (+2) transport in via P-type Atpase | ATP [cytosol] + H2O [cytosol] + magnesium [periplasm] => ADP [cytosol] + H+ [cytosol] + Phosphate [cytosol] + magnesium [cytosol] | several | - | - | -
MOBDabcpp: molybdate transport via ABC system (periplasm) | ATP [cytosol] + H2O [cytosol] + Molybdate [periplasm] => ADP [cytosol] + H+ [cytosol] + Phosphate [cytosol] + Molybdate [cytosol] | several | 3.6.3.29 | - | -
ZN2abcpp: Zinc (Zn+2) ABC transporter (periplasm) | ATP [cytosol] + H2O [cytosol] + Zinc [cytosol] => ADP [cytosol] + H+ [cytosol] + Phosphate [cytosol] + Zinc [periplasm] | several | 3.6.3.5 | - | -
ZNabcpp: zinc (Zn+2) transport via ABC system (periplasm) | ATP [cytosol] + H2O [cytosol] + Zinc [periplasm] => ADP [cytosol] + H+ [cytosol] + Phosphate [cytosol] + Zinc [cytosol] | several | 3.6.3.5 | - | -